5-aminoimidazole ribonucleotide biosynthesis II in an organism or community that the file does not name
Subsystem of C_symbiosum (DriesClose/Validation-PaRMMoSaHN), a genome-scale metabolic model of an organism or community that the file does not name. It holds 4 reactions and 4 genes.

reaction | equation | compartment | EC | gene rule | PMID
rxn00790_c0: 5-phosphoribosylamine:diphosphate phospho-alpha-D-ribosyltransferase (glutamate-amidating) | H2O + L-Glutamine + PRPP → PPi + H+ + L-Glutamate + 5-Phosphoribosylamine | cytosol | 2.4.2.14 | NOEMGP_02955 | -
rxn02895_c0: 5-Phospho-D-ribosylamine:glycine ligase (ADP-forming) | ATP + Glycine + 5-Phosphoribosylamine → Phosphate + H+ + ADP + GAR | cytosol | 6.3.4.13, 6.3.1.3 | NOEMGP_05950 | -
rxn03084_c0: 5'-Phosphoribosylformylglycinamide:L-glutamine amido-ligase (ADP-forming) | H2O + ATP + L-Glutamine + N-Formyl-GAR → Phosphate + H+ + ADP + L-Glutamate + 5'-Phosphoribosylformylglycinamidine | cytosol | 6.3.5.3 | NOEMGP_03390 | -
rxn02937_c0: 2-(Formamido)-N1-(5-phosphoribosyl)acetamidine cyclo-ligase (ADP-forming) | ATP + 5'-Phosphoribosylformylglycinamidine → Phosphate + H+ + ADP + AIR | cytosol | 6.3.3.1 | NOEMGP_05960 | -